A KEGG organism pathway
Organism: Bordetella sp. J329 (Prokaryotes > Bacteria > Betaproteobacteria > Bordetella)
Genes are placed on KEGG's reference pathway by orthology. The organism may not use every step.

## Reaction sequence 1 (genes listed for only part of it)
1. L-Tryptophan => L-Formylkynurenine. L-Tryptophan + Oxygen <=> L-Formylkynurenine (R00678, EC 1.13.11.11). Catalysed by tryptophan 2,3-dioxygenase: CBF45_04135.
2. L-Formylkynurenine => L-Kynurenine. Reaction R01959. No gene is listed for this step.
3. L-Kynurenine => 3-Hydroxy-L-kynurenine. L-Kynurenine + Oxygen + NADPH + H+ <=> 3-Hydroxy-L-kynurenine + NADP+ + H2O (R01960, EC 1.14.13.9). Catalysed by kynurenine 3-monooxygenase: CBF45_04130.
4. 3-Hydroxy-L-kynurenine => 3-Hydroxyanthranilate. Reaction R02668. No gene is listed for this step.
5. 3-Hydroxyanthranilate => 2-Amino-3-carboxymuconate semialdehyde. 3-Hydroxyanthranilate + Oxygen <=> 2-Amino-3-carboxymuconate semialdehyde (R02665, EC 1.13.11.6). Catalysed by 3-hydroxyanthranilate 3,4-dioxygenase: CBF45_16985.
6. 2-Amino-3-carboxymuconate semialdehyde => 2-Aminomuconate semialdehyde. 2-Amino-3-carboxymuconate semialdehyde <=> 2-Aminomuconate semialdehyde + CO2 (R04323, EC 4.1.1.45). Catalysed by aminocarboxymuconate-semialdehyde decarboxylase: CBF45_16980.
7. 2-Aminomuconate semialdehyde => 2-Aminomuconate. 2-Aminomuconate semialdehyde + NAD+ + H2O <=> 2-Aminomuconate + H+ + NADH (R03889, EC 1.2.1.32). Catalysed by aminomuconate-semialdehyde/2-hydroxymuconate-6-semialdehyde dehydrogenase: CBF45_01495, CBF45_04520, CBF45_17005.

## Further reactions
3-Hydroxyanthranilate => Cinnavalininate. 2 3-Hydroxyanthranilate + 4 Oxygen <=> Cinnavalininate + 2 Superoxide + 2 Hydrogen peroxide + 2 H+ (R02670, EC 1.11.1.6). Catalysed by catalase: CBF45_08785.
Indolepyruvate => Indole-3-acetaldehyde. Indolepyruvate <=> Indole-3-acetaldehyde + CO2 (R01974, EC 4.1.1.74). Catalysed by indolepyruvate decarboxylase: CBF45_08145.
(Indol-3-yl)acetamide => Indole-3-acetate. (Indol-3-yl)acetamide + H2O <=> Indole-3-acetate + Ammonia (R03096, EC 3.5.1.4). Catalysed by amidase: CBF45_13840, CBF45_15710.
3-Indoleacetonitrile => Indole-3-acetate. 3-Indoleacetonitrile + 2 H2O <=> Indole-3-acetate + Ammonia (R03093, EC 3.5.5.1). Catalysed by nitrilase: CBF45_09665.
2-Oxoadipate => Glutaryl-CoA. 2-Oxoadipate + CoA + NAD+ <=> Glutaryl-CoA + CO2 + NADH + H+ (R01933, EC 1.2.1.-). Catalysed by dihydrolipoyl dehydrogenase: CBF45_08670, CBF45_08735, CBF45_11295; 2-oxoglutarate dehydrogenase E2 component (dihydrolipoamide succinyltransferase): CBF45_11300.
Crotonoyl-CoA => (S)-3-Hydroxybutanoyl-CoA. (S)-3-Hydroxybutanoyl-CoA <=> Crotonoyl-CoA + H2O (R03026, EC 4.2.1.17). Catalysed by 3-hydroxyacyl-CoA dehydrogenase / enoyl-CoA hydratase / 3-hydroxybutyryl-CoA epimerase: CBF45_01910.
(S)-3-Hydroxybutanoyl-CoA => Acetoacetyl-CoA. (S)-3-Hydroxybutanoyl-CoA + NAD+ <=> Acetoacetyl-CoA + NADH + H+ (R01975, EC 1.1.1.35). Catalysed by 3-hydroxyacyl-CoA dehydrogenase / enoyl-CoA hydratase / 3-hydroxybutyryl-CoA epimerase: CBF45_01910.
Acetoacetyl-CoA => Acetyl-CoA. 2 Acetyl-CoA <=> CoA + Acetoacetyl-CoA (R00238, EC 2.3.1.9). Catalysed by acetyl-CoA C-acetyltransferase: CBF45_01905, CBF45_03320, CBF45_09840.
2-Aminomuconate => gamma-Oxalocrotonate. 2-Aminomuconate + H2O <=> gamma-Oxalocrotonate + Ammonia (R03887, EC 3.5.99.5). Catalysed by 2-aminomuconate deaminase: CBF45_16990.

This pathway is Tryptophan metabolism - Bordetella sp. J329.
KEGG pathway boj00380
Class: Metabolism > Amino acid metabolism
